AGORA2 Staphylococcus aureus M0235: Drug metabolism
Organism: Staphylococcus aureus M0235
4 reactions and 3 genes.

1. 5-aminosalicylic acid acetylation (AC5ASAe)
   5-Aminosalicylic Acid (Mesalamine) [extracellular space] + Acetyl-CoA [cytosol] -> N-Acetyl-5-Aminosalicylic Acid [extracellular space] + Coenzyme A [cytosol]
   Genes: 1158517.3.531_49.peg

2. Glycerone Phosphate Phosphohydrolase (Fostamatinib) (ALKP_R788e)
   O2 [extracellular space] + R788 (Fostamatinib) [extracellular space] -> Carbon dioxide [extracellular space] + proton [cytosol] + hydrogenphosphate [cytosol] + R406 [extracellular space]
   Genes: 1158517.3.460.peg

3. Cytidine Deaminase (Gemcitabine) (DFDCYTDD)
   Gemcitabine + Water + proton -> 2,2-Difluorodeoxyuridine + Ammonium  (cytosol)
   Genes: 1158517.3.2054.peg

4. 5-aminosalicylic acid acetylation (ISNZDAe)
   Acetyl-CoA [cytosol] + Isoniazid [extracellular space] <-> N-Acetylisoniazid [extracellular space] + Coenzyme A [cytosol]
   Genes: 1158517.3.531_49.peg

Genes: 1158517.3.531_49.peg, 1158517.3.460.peg, 1158517.3.2054.peg